Homo sapiens (draeger-lab/SBTabEditor): genome-scale metabolic model of Homo sapiens
File Recon3D.xml.gz in the GitHub repository draeger-lab/SBTabEditor.
This is a metabolism model of Homo sapiens in SBML format.
Redistribution and use of any part of this model from BiGG Models knowledge-base, with or without modification, are permitted provided that the following conditions are met: Redistributions of this SBML file must retain the above copyright notice, this list of conditions and the following disclaimer. Redistributions in a different form must reproduce the above copyright notice, this list of conditions and the following disclaimer in the documentation and/or other materials provided with the distribution. This model is distributed in the hope that it will be useful, but WITHOUT ANY WARRANTY; without even the implied warranty of MERCHANTABILITY or FITNESS FOR A PARTICULAR PURPOSE.
Redistributions of this SBML file must retain the above copyright notice, this list of conditions and the following disclaimer.
Redistributions in a different form must reproduce the above copyright notice, this list of conditions and the following disclaimer in the documentation and/or other materials provided with the distribution.
For specific licensing terms about this particular model and regulations of commercial use, see this model in BiGG Models knowledge-base.

The model has 10600 reactions, 5835 metabolites and 2247 genes. Metabolites by compartment: cytosol 2125, extracellular space 1579, mitochondria 690, endoplasmic reticulum 571, peroxisome/glyoxysome 312, lysosome 234, golgi apparatus 228, nucleus 95, default 1.

Subsystems (reactions, genes):
- Transport, extracellular: 2641, 289
- Exchange and demand reactions: 1805, 0
- Fatty acid oxidation: 947, 90
- Drug metabolism: 573, 55
- Transport, mitochondrial: 441, 49
- Cholesterol metabolism: 242, 37
- Peptide metabolism: 242, 0
- Fatty acid synthesis: 239, 61
- Transport, endoplasmic reticular: 211, 16
- Bile acid synthesis: 185, 57
- Nucleotide interconversion: 164, 112
- Transport, peroxisomal: 153, 14
- Glycerophospholipid metabolism: 152, 107
- Miscellaneous: 139, 126
- Sphingolipid metabolism: 133, 127
- Transport, lysosomal: 105, 26
- Transport, golgi apparatus: 98, 13
- Tyrosine metabolism: 93, 54
- Eicosanoid metabolism: 93, 38
- Steroid metabolism: 90, 55
- Keratan sulfate degradation: 76, 11
- Transport, nuclear: 71, 4
- Glycosphingolipid metabolism: 71, 54
- Inositol phosphate metabolism: 65, 91
- Folate metabolism: 59, 15
- Reactions with no subsystem: 49, 49
- Glycine, serine, alanine, and threonine metabolism: 47, 29
- Blood group synthesis: 47, 13
- Vitamin A metabolism: 47, 41
- Methionine and cysteine metabolism: 46, 35
- Tryptophan metabolism: 45, 45
- Valine, leucine, and isoleucine metabolism: 45, 41
- Chondroitin synthesis: 45, 41
- Chondroitin sulfate degradation: 44, 10
- Starch and sucrose metabolism: 42, 29
- Pentose phosphate pathway: 41, 23
- Glycolysis/gluconeogenesis: 41, 79
- Arachidonic acid metabolism: 41, 48
- Arginine and proline metabolism: 40, 33
- Phosphatidylinositol phosphate metabolism: 40, 37
- Urea cycle: 39, 23
- Phenylalanine metabolism: 36, 33
- Pyrimidine catabolism: 34, 29
- Purine catabolism: 34, 30
- Aminosugar metabolism: 32, 31
- Pyruvate metabolism: 32, 42
- Lysine metabolism: 31, 43
- Heparan sulfate degradation: 27, 6
- NAD metabolism: 27, 29
- Androgen and estrogen synthesis and metabolism: 26, 46
- Fructose and mannose metabolism: 23, 31
- Keratan sulfate synthesis: 22, 20
- Pyrimidine synthesis: 21, 21
- Citric acid cycle: 20, 28
- Heme synthesis: 19, 10
- Ubiquinone synthesis: 18, 5
- O-glycan metabolism: 18, 24
- N-glycan synthesis: 18, 3
- Tetrahydrobiopterin metabolism: 18, 13
- Glutamate metabolism: 16, 16
- Glutathione metabolism: 16, 25
- Propanoate metabolism: 15, 43
- Cytochrome metabolism: 15, 16
- Purine synthesis: 15, 9
- Glyoxylate and dicarboxylate metabolism: 14, 29
- Galactose metabolism: 14, 18
- Histidine metabolism: 14, 20
- CoA synthesis: 14, 10
- Vitamin D metabolism: 13, 2
- Alanine and aspartate metabolism: 13, 14
- N-glycan degradation: 12, 11
- Biotin metabolism: 12, 2
- Dietary fiber binding: 12, 0
- Vitamin B6 metabolism: 11, 4
- Oxidative phosphorylation: 10, 101
- Beta-Alanine metabolism: 9, 13
- Vitamin B2 metabolism: 9, 10
- Triacylglycerol synthesis: 9, 21
- Vitamin C metabolism: 9, 10
- Linoleate metabolism: 9, 31
- Taurine and hypotaurine metabolism: 8, 6
- C5-branched dibasic acid metabolism: 8, 3
- Leukotriene metabolism: 8, 25
- ROS detoxification: 7, 4
- R group synthesis: 6, 0
- Thiamine metabolism: 6, 2
- N-glycan metabolism: 6, 6
- Hyaluronan metabolism: 5, 7
- Vitamin E metabolism: 5, 0
- Squalene and cholesterol synthesis: 5, 6
- Heme degradation: 4, 5
- CoA catabolism: 4, 7
- Butanoate metabolism: 3, 9
- D-alanine metabolism: 3, 3
- Limonene and pinene degradation: 3, 2
- Exchange/demand reaction: 3, 3
- Nucleotide salvage pathway: 3, 2
- Hippurate metabolism: 2, 0
- Vitamin B12 metabolism: 1, 0
- Alkaloid synthesis: 1, 1
- Nucleotide sugar metabolism: 1, 1
- Biomass and maintenance functions: 1, 0
- Nucleotide metabolism: 1, 1
- Lipoate metabolism: 1, 1
- Protein formation: 1, 0

Biomass reaction Generic Human Biomass Reaction: 0.505626 L-Alanine [cytosol] + 0.35926 L-Arginine [cytosol] + 0.279425 L-Asparagine [cytosol] + 0.352607 L-Aspartate [cytosol] + 20.7045 ATP [cytosol] + 0.020401 Chsterol c [cytosol] + 0.011658 Cardiolipin (homo sapiens) [cytosol] + 0.039036 CTP [cytosol] + 0.046571 L-Cysteine [cytosol] + 0.013183 DATP [nucleus] + 0.009442 DCTP [nucleus] + 0.009898 DGTP [nucleus] + 0.013091 DTTP [nucleus] + 0.275194 D-Glucose 6-phosphate [cytosol] + 0.325996 L-Glutamine [cytosol] + 0.385872 L-Glutamate [cytosol] + 0.538891 Glycine [cytosol] + 0.036117 GTP [cytosol] + 20.6508 H2O [cytosol] + 0.126406 L-Histidine [cytosol] + 0.286078 L-Isoleucine [cytosol] + 0.545544 L-Leucine [cytosol] + 0.592114 L-Lysine [cytosol] + 0.153018 L-Methionine [cytosol] + 0.023315 Phosphatidylinositol (homo sapiens) [cytosol] + 0.154463 Phosphatidylcholine (homo sapiens) [cytosol] + 0.055374 Phosphatidylethanolamine (homo sapiens) [cytosol] + 0.002914 Phosphatidylglycerol (homo sapiens) [cytosol] + 0.259466 L-Phenylalanine [cytosol] + 0.412484 L-Proline [cytosol] + 0.005829 Phosphatidylserine (homo sapiens) [cytosol] + 0.392525 L-Serine [cytosol] + 0.017486 Sphingomyelin (homo sapiens) [cytosol] + 0.31269 L-Threonine [cytosol] + 0.013306 L-Tryptophan [cytosol] + 0.159671 L-Tyrosine [cytosol] + 0.053446 UTP [cytosol] + 0.352607 L-Valine [cytosol] => 20.6508 ADP [cytosol] + 20.6508 H+ [cytosol] + 20.6508 Phosphate [cytosol]

Biomass reaction Biomass maintenance reaction without replication precursors: 0.50563 L-Alanine + 0.35926 L-Arginine + 0.27942 L-Asparagine + 0.35261 L-Aspartate + 20.7045 ATP + 0.020401 Chsterol c + 0.011658 Cardiolipin (homo sapiens) + 0.039036 CTP + 0.046571 L-Cysteine + 0.27519 D-Glucose 6-phosphate + 0.326 L-Glutamine + 0.38587 L-Glutamate + 0.53889 Glycine + 0.036117 GTP + 20.6508 H2O + 0.12641 L-Histidine + 0.28608 L-Isoleucine + 0.54554 L-Leucine + 0.59211 L-Lysine + 0.15302 L-Methionine + 0.023315 Phosphatidylinositol (homo sapiens) + 0.15446 Phosphatidylcholine (homo sapiens) + 0.055374 Phosphatidylethanolamine (homo sapiens) + 0.002914 Phosphatidylglycerol (homo sapiens) + 0.25947 L-Phenylalanine + 0.41248 L-Proline + 0.005829 Phosphatidylserine (homo sapiens) + 0.39253 L-Serine + 0.017486 Sphingomyelin (homo sapiens) + 0.31269 L-Threonine + 0.013306 L-Tryptophan + 0.15967 L-Tyrosine + 0.053446 UTP + 0.35261 L-Valine => 20.6508 ADP + 20.6508 H+ + 20.6508 Phosphate